One subsystem of Pseudomonas putida KT2440 merged with RP_model_1_4 (brsynth/rptools), a genome-scale metabolic model of Pseudomonas putida KT2440: 5 reactions and 5 genes.

1. R841CD691, EC 1.1.1.38, 1.1.1.39
   NAD(+) + (S)-malate -> NADH + CO2 + pyruvate  (cytoplasm)
   Genes: Q88CU5_PSEPK

2. R269FD9C3, EC 2.7.9.2
   H2O + pyruvate + ATP -> 2 H(+) + AMP + phosphoenolpyruvate + phosphate  (cytoplasm)
   Genes: Q88L53_PSEPK

3. RE9BEE912, EC 4.1.1.31
   CO2 + H2O + phosphoenolpyruvate -> H(+) + oxaloacetate + phosphate  (cytoplasm)
   Genes: CAPP_PSEPK

4. RF07C7ED, EC 1.1.1.38, 1.1.1.40, 4.1.1.3
   H(+) + oxaloacetate -> CO2 + pyruvate  (cytoplasm)
   Genes: Q88C37_PSEPK

5. R726C5D38, EC 6.4.1.1
   pyruvate + ATP + hydrogencarbonate -> H(+) + oxaloacetate + ADP + phosphate  (cytoplasm)
   Genes: Q88C36_PSEPK

Subsystem: seed:Pyruvate metabolism I/ anaplerotic reactions, PEP/Phosphoenolpyruvate to Oxaloacetate